Pathway: Fluorobenzoate degradation - Enterobacteriaceae bacterium bta3-1
KEGG pathway ebb00364
Organism: Enterobacteriaceae bacterium bta3-1 (Prokaryotes > Bacteria > Enterobacteria > unclassified Enterobacteriaceae)
Derived from the reference map by orthology, which does not show that the pathway is active here.
Only part of this genome's gene assignments is listed here.
Class: Metabolism > Xenobiotics biodegradation and metabolism

[Reactions]
5-Fluoromuconolactone => 2-Maleylacetate. 5-Fluoromuconolactone + H2O <=> 2-Maleylacetate + Hydrofluoric acid (R08120, EC 3.1.1.45). Catalysed by carboxymethylenebutenolidase: F652_3612.
4-Fluoromuconolactone => 2-Maleylacetate. 4-Fluoromuconolactone + H2O <=> 2-Maleylacetate + Hydrofluoric acid (R08121, EC 3.1.1.45). Catalysed by carboxymethylenebutenolidase: F652_3612.
